A KEGG organism pathway
Organism: Campylobacter jejuni subsp. jejuni 00-2538 (Prokaryotes > Bacteria > Campylobacterota > Campylobacter)
Genes are placed on KEGG's reference pathway by orthology. The organism may not use every step.

Reaction sequence 1:
1) L-Serine => O-Acetyl-L-serine. L-Serine + Acetyl-CoA <=> O-Acetyl-L-serine + CoA (R00586, EC 2.3.1.30). Catalysed by serine O-acetyltransferase: N565_00786.
2) O-Acetyl-L-serine + Hydrogen sulfide => L-Cysteine. O-Acetyl-L-serine + Hydrogen sulfide <=> L-Cysteine + Acetate (R00897, EC 2.5.1.47). Catalysed by cysteine synthase: N565_00922.

Further reactions:
Sulfate <=> Adenylyl sulfate. ATP + Sulfate <=> Diphosphate + Adenylyl sulfate (R00529, EC 2.7.7.4). Catalysed by sulfate adenylyltransferase: N565_01631.
3'-Phosphoadenylyl sulfate => Adenylyl sulfate. 3'-Phosphoadenylyl sulfate + H2O <=> Adenylyl sulfate + Orthophosphate (R00508, EC 3.1.3.7). Catalysed by 3'(2'), 5'-bisphosphate nucleotidase: N565_01709.
L-Homoserine => O-Succinyl-L-homoserine. Succinyl-CoA + L-Homoserine <=> CoA + O-Succinyl-L-homoserine (R01777, EC 2.3.1.46). Catalysed by homoserine O-succinyltransferase/O-acetyltransferase: N565_01756.

The pathway described above: Sulfur metabolism - Campylobacter jejuni subsp. jejuni 00-2538
KEGG pathway cjeu00920
Class: Metabolism > Energy metabolism

Modules complete in this genome:
Cysteine biosynthesis, serine => cysteine (M00021)
